One subsystem of AGORA2 Stenotrophomonas maltophilia EPM1, a genome-scale metabolic model of Stenotrophomonas maltophilia EPM1, version 2.01: 157 reactions and 60 genes (part 1 of 2).

- 2-Acyl-1-(1-Alkenyl)-Sn-Glycero-3-Phosphate + Water ⇌ 1-Alkenyl-2-acylglycerol + 2 proton + hydrogenphosphate in the cytosol. 2-Acyl-1-(1-alkenyl)-sn-glycero-3-phosphate hydrolase, encoded by otsB.
- 14-methyl-hexa-decanoyl-ACP + Coenzyme A ⇌ acyl carrier protein + fa12coa,Anteiso-C17:0 CoA Anteisoheptadecanoyl-CoA in the cytosol. 14-methyl-hexa-decanoyl-ACP[acyl-carrier-protein] transferase (EC 2.3.1.180), encoded by WP_005412445.1 or EPM1_RS15055 or EPM1_RS15995. MetaNetX MNXR53361.
- 2-methylbutanoyl-CoA(4-) + acyl carrier protein ⇌ 2-methylbutanoyl-ACP,2-methylbutyryl-ACP + Coenzyme A in the cytosol. 2-methylbutanoyl-CoA[acyl-carrier-protein] transferase (EC 2.3.1.180), encoded by EPM1_RS15995 or EPM1_RS15055 or WP_005412445.1. MetaNetX MNXR53357.
- 12-methyl-tetra-decanoyl-ACP + Coenzyme A ⇌ acyl carrier protein + fa4coa,Anteiso-C15:0 CoA Anteisopentadecanoyl-CoA in the cytosol. 12-methyl-tetra-decanoyl-ACP[acyl-carrier-protein] transferase (EC 2.3.1.180), encoded by EPM1_RS15995 or EPM1_RS15055 or WP_005412445.1. MetaNetX MNXR53360.
- acyl carrier protein + isobutyryl-CoA(4-) ⇌ 2-methylpropionyl-ACP,isobutyryl-ACP + Coenzyme A in the cytosol. 2-methylpropionyl-CoA[acyl-carrier-protein] transferase (EC 2.3.1.180), encoded by EPM1_RS15055 or WP_005412445.1 or EPM1_RS15995. MetaNetX MNXR53359.
- 14-methyl-pentadecanoyl-ACP + Coenzyme A ⇌ acyl carrier protein + fa6coa,Iso-C16:0 CoA Isohexadecanoyl-CoA in the cytosol. 14-methyl-pentadecanoyl-ACP[acyl-carrier-protein] transferase (EC 2.3.1.180), encoded by EPM1_RS15995 or EPM1_RS15055 or WP_005412445.1. MetaNetX MNXR53365.
- 15-methyl-hexa-decanoyl-ACP + Coenzyme A ⇌ acyl carrier protein + fa11coa, Iso-C17:0 CoA Isoheptadecanoyl-CoA in the cytosol. 15-methyl-hexa-decanoyl-ACP[acyl-carrier-protein] transferase (EC 2.3.1.180), encoded by WP_005412445.1 or EPM1_RS15055 or EPM1_RS15995. MetaNetX MNXR53363.
- 13-methyl-tetra-decanoyl-ACP + Coenzyme A ⇌ acyl carrier protein + fa3coa,Iso-C15:0 CoA Isopentadecanoyl-CoA in the cytosol. 13-methyl-tetra-decanoyl-ACP[acyl-carrier-protein] transferase (EC 2.3.1.180), encoded by EPM1_RS15995 or EPM1_RS15055 or WP_005412445.1. MetaNetX MNXR53362.
- 12-methyl-tridecanoyl-ACP + Coenzyme A ⇌ acyl carrier protein + fa1coa,Iso-C14:0 CoA Isotetradecanoyl-CoA in the cytosol. 12-methyl-tridecanoyl-ACP[acyl-carrier-protein] transferase (EC 2.3.1.180), encoded by EPM1_RS15055 or WP_005412445.1 or EPM1_RS15995. MetaNetX MNXR53364.
- acyl carrier protein + Isovaleryl-CoA ⇌ 3-methylbutanoyl-ACP,isovaleryl-ACP + Coenzyme A in the cytosol. 3-methylbutanoyl-CoA[acyl-carrier-protein] transferase (EC 2.3.1.180), encoded by EPM1_RS15995 or EPM1_RS15055 or WP_005412445.1. MetaNetX MNXR53358.
- Coenzyme A + Palmitoyl-ACP (n-C16:0ACP) ⇌ acyl carrier protein + Palmitoyl-CoA (n-C16:0CoA) in the cytosol. hexadecanoyl-ACP[acyl-carrier-protein] transferase (EC 2.3.1.180), encoded by WP_005412445.1 or EPM1_RS15055 or EPM1_RS15995. MetaNetX MNXR78083.
- Coenzyme A + Octadecanoyl-ACP (n-C18:0ACP) ⇌ acyl carrier protein + Stearoyl-CoA (n-C18:0CoA) in the cytosol. stearyl-ACP[acyl-carrier-protein] transferase (EC 2.3.1.180), encoded by EPM1_RS15995 or EPM1_RS15055 or WP_005412445.1. MetaNetX MNXR53368.
- Coenzyme A + Myristoyl-ACP (n-C14:0ACP) ⇌ acyl carrier protein + Tetradecanoyl-CoA (n-C14:0CoA) in the cytosol. tetradecanoyl-ACP[acyl-carrier-protein] transferase (EC 2.3.1.180), encoded by EPM1_RS15055 or WP_005412445.1 or EPM1_RS15995. MetaNetX MNXR53366.
- 1-tetradecanoyl-sn-glycerol 3-phosphate + Tetradecanoyl-CoA (n-C14:0CoA) → Coenzyme A + 1,2-ditetradecanoyl-sn-glycerol 3-phosphate in the cytosol. myristoyl-1-acylglycerol-3-phosphate O-acyltransferase (EC 2.3.1.51), encoded by EPM1_RS02095 or K7574_RS18760. MetaNetX MNXR94333.
- CTP + proton + 1,2-ditetradecanoyl-sn-glycerol 3-phosphate → CDP-1,2-ditetradecanoylglycerol + Diphosphate in the cytosol. CDP-diacylglycerol synthetase (n-C14:0) (EC 2.7.7.41), encoded by WP_005412740.1 or K7574_RS18755 or EPM1_RS02100 or EPM1_RS14095. MetaNetX MNXR82152.
- CDP-1,2-ditetradecanoylglycerol + Water → CMP + 2 proton + 1,2-ditetradecanoyl-sn-glycerol 3-phosphate in the cytosol. CDP-Diacylglycerol pyrophostatase (n-C14:0) (EC 3.6.1.26), encoded by EPM1_RS08105. MetaNetX MNXR81884.
- CDP-1,2-ditetradecanoylglycerol + Glycerol 3-phosphate → CMP + proton + Phosphatidylglycerophosphate (ditetradecanoyl, n-C14:0) in the cytosol. Phosphatidylglycerol synthase (n-C14:0) (EC 2.7.8.5), encoded by EPM1_RS02075 or WP_005414658.1 or EPM1_RS13375 or WP_005412825.1. MetaNetX MNXR69693.
- Water + Phosphatidylglycerophosphate (ditetradecanoyl, n-C14:0) → Phosphatidylglycerol (ditetradecanoyl, n-C14:0) + hydrogenphosphate in the cytosol. phosphatidylglycerol phosphate phosphatase (n-C14:0) (EC 3.1.3.27), encoded by EPM1_RS16530 or WP_005412365.1. MetaNetX MNXR94243.
- 2 Phosphatidylglycerol (ditetradecanoyl, n-C14:0) ⇌ cardiolipin (tetratetradecanoyl, n-C14:0) + Glycerol in the cytosol. myristoyl-cardiolipin synthase (EC 2.7.8.-), encoded by EPM1_RS00055 or EPM1_RS00595. MetaNetX MNXR94338.
- 2 Phosphatidylglycerol (dihexadecanoyl, n-C16:0) ⇌ cardiolipin (tetrahexadecanoyl, n-C16:0) + Glycerol in the cytosol. palmitoyl-cardiolipin synthase (EC 2.7.8.-), encoded by EPM1_RS00055 or EPM1_RS00595. MetaNetX MNXR80553.
- 2 Phosphatidylglycerol (dioctadecanoyl, n-C18:0) ⇌ cardiolipin (tetraoctadecanoyl, n-C18:0) + Glycerol in the cytosol. stearoyl-cardiolipin synthase (EC 2.7.8.-), encoded by EPM1_RS00055 or EPM1_RS00595. MetaNetX MNXR80555.
- 2 Phosphatidylglycerol (12-methyl-tetradecanoyl, anteiso-C15) ⇌ cardiolipin (12-methyl-tetradecanoyl, anteiso-C15) + Glycerol in the cytosol. anteisopentadecanoyl-cardiolipin synthase (EC 2.7.8.-), encoded by EPM1_RS00595 or EPM1_RS00055. MetaNetX MNXR80560.
- 2 Phosphatidylglycerol (14-methyl-hexadecanoyl, anteiso-C17) ⇌ cardiolipin (14-methyl-hexadecanoyl, anteiso-C17) + Glycerol in the cytosol. anteisoheptadecanoyl-cardiolipin synthase (EC 2.7.8.-), encoded by EPM1_RS00055 or EPM1_RS00595. MetaNetX MNXR80557.
- 2 Phosphatidylglycerol (12-methyltridecanoyl, iso-C14) ⇌ cardiolipin (12-methyl-tridecanoyl, iso-C14) + Glycerol in the cytosol. isotetradecanoyl-cardiolipin synthase (EC 2.7.8.-), encoded by EPM1_RS00595 or EPM1_RS00055. MetaNetX MNXR80558.
- 2 Phosphatidylglycerol (13-methyltetradecanoyl, iso-C15) ⇌ cardiolipin (13-methyl-tetradecanoyl, iso-C15) + Glycerol in the cytosol. isopentadecanoyl-cardiolipin synthase (EC 2.7.8.-), encoded by EPM1_RS00595 or EPM1_RS00055. MetaNetX MNXR80559.
- 2 Phosphatidylglycerol (14-methylpentadecanoyl, iso-C16) ⇌ cardiolipin (14-methyl-pentadecanoyl, iso-C16) + Glycerol in the cytosol. isohexadecanoyl-cardiolipin synthase (EC 2.7.8.-), encoded by EPM1_RS00595 or EPM1_RS00055. MetaNetX MNXR80561.
- 2 Phosphatidylglycerol (15-methyl-hexadecanoyl, iso-C17) ⇌ cardiolipin (15-methyl-hexadecanoyl, iso-C17) + Glycerol in the cytosol. isoheptadecanoyl-cardiolipin synthase (EC 2.7.8.-), encoded by EPM1_RS00055 or EPM1_RS00595. MetaNetX MNXR80556.
- 2 Phosphatidylglycerol ⇌ cardiolipin + Glycerol in the cytosol. cardiolipin synthase, encoded by WP_032967018.1.
- ATP + Glycerol → ADP + Glycerol 3-phosphate + proton in the cytosol. Glycerol Kinase (EC 2.7.1.30), encoded by glpK or EPM1_RS02705. Rhea 21647; KEGG R00847; MetaNetX MNXR100348.
- Dodecanoyl-ACP (n-C12:0ACP) + Glycerol 3-phosphate → 1-acyl-sn-glycerol 3-phosphate(2-) + acyl carrier protein in the cytosol. glycerol-3-phosphate acyltransferase (C12:0) (EC 2.3.1.15), encoded by EPM1_RS20115. MetaNetX MNXR55513.
- 1-acyl-sn-glycerol 3-phosphate(2-) + Dodecanoyl-ACP (n-C12:0ACP) → acyl carrier protein + 1,2-didodecanoyl-sn-glycerol 3-phosphate in the cytosol. 1-tetradecanoyl-sn-glycerol 3-phosphate O-acyltransferase (n-C12:0) (EC 2.3.1.51), encoded by EPM1_RS02095 or K7574_RS18760. MetaNetX MNXR68311.
- CTP + proton + 1,2-didodecanoyl-sn-glycerol 3-phosphate → CDP-1,2-didodecanoylglycerol + Diphosphate in the cytosol. CDP-diacylglycerol synthetase (n-C12:0) (EC 2.7.7.41), encoded by WP_005412740.1 or K7574_RS18755 or EPM1_RS14095 or EPM1_RS02100. MetaNetX MNXR68647.
- CDP-1,2-didodecanoylglycerol + Water → CMP + 2 proton + 1,2-didodecanoyl-sn-glycerol 3-phosphate in the cytosol. CDP-Diacylglycerol pyrophostatase (n-C12:0) (EC 3.6.1.26), encoded by EPM1_RS08105. MetaNetX MNXR68488.
- CDP-1,2-didodecanoylglycerol + Glycerol 3-phosphate → CMP + proton + Phosphatidylglycerophosphate (didodecanoyl, n-C12:0) in the cytosol. Phosphatidylglycerol synthase (n-C12:0) (EC 2.7.8.5), encoded by WP_005412825.1 or EPM1_RS13375 or WP_005414658.1 or EPM1_RS02075. MetaNetX MNXR69692.
- Water + Phosphatidylglycerophosphate (didodecanoyl, n-C12:0) → Phosphatidylglycerol (didodecanoyl, n-C12:0) + hydrogenphosphate in the cytosol. phosphatidylglycerol phosphate phosphatase (n-C14:0) (EC 3.1.3.27), encoded by WP_005412365.1 or EPM1_RS16530. MetaNetX MNXR69680.
- CDP-1,2-didodecanoylglycerol + L-serine → CMP + proton + phosphatidylserine (didodecanoyl, n-C12:0) in the cytosol. Phosphatidylserine syntase (n-C12:0) (EC 2.7.8.8), encoded by WP_014647547.1 or WP_005408007.1 or EPM1_RS17900 or EPM1_RS07780. MetaNetX MNXR69812.
- proton + phosphatidylserine (didodecanoyl, n-C12:0) → Carbon dioxide + phosphatidylethanolamine (didodecanoyl, n-C12:0) in the cytosol. Phosphatidylserine decarboxylase (n-C12:0) (EC 4.1.1.65), encoded by WP_005414091.1 or EPM1_RS05890. MetaNetX MNXR84034.
- Glycerol 3-phosphate + Myristoyl-ACP (n-C14:0ACP) → 1-tetradecanoyl-sn-glycerol 3-phosphate + acyl carrier protein in the cytosol. glycerol-3-phosphate acyltransferase (C14:0) (EC 2.3.1.15), encoded by EPM1_RS20115. MetaNetX MNXR69065.
- 1-tetradecanoyl-sn-glycerol 3-phosphate + Myristoyl-ACP (n-C14:0ACP) → acyl carrier protein + 1,2-ditetradecanoyl-sn-glycerol 3-phosphate in the cytosol. 1-tetradecanoyl-sn-glycerol 3-phosphate O-acyltransferase (n-C14:0) (EC 2.3.1.51), encoded by EPM1_RS02095 or K7574_RS18760. MetaNetX MNXR81582.
- Glycerol 3-phosphate + cis-tetradec-7-enoyl-[acyl-carrier protein] (n-C14:1) → 1-tetradec-7-enoyl-sn-glycerol 3-phosphate + acyl carrier protein in the cytosol. glycerol-3-phosphate acyltransferase (C14:1) (EC 2.3.1.15), encoded by EPM1_RS20115. MetaNetX MNXR69066.
- 1-tetradec-7-enoyl-sn-glycerol 3-phosphate + cis-tetradec-7-enoyl-[acyl-carrier protein] (n-C14:1) → acyl carrier protein + 1,2-ditetradec-7-enoyl-sn-glycerol 3-phosphate in the cytosol. 1-tetradec-7-enoyl-sn-glycerol 3-phosphate O-acyltransferase (n-C14:1) (EC 2.3.1.51), encoded by EPM1_RS02095 or K7574_RS18760. MetaNetX MNXR68313.
- CTP + proton + 1,2-ditetradec-7-enoyl-sn-glycerol 3-phosphate → CDP-1,2-ditetradec-7-enoylglycerol + Diphosphate in the cytosol. CDP-diacylglycerol synthetase (n-C14:1) (EC 2.7.7.41), encoded by WP_005412740.1 or EPM1_RS02100 or K7574_RS18755 or EPM1_RS14095. MetaNetX MNXR68649.
- CDP-1,2-ditetradec-7-enoylglycerol + Water → CMP + 2 proton + 1,2-ditetradec-7-enoyl-sn-glycerol 3-phosphate in the cytosol. CDP-Diacylglycerol pyrophostatase (n-C14:1) (EC 3.6.1.26), encoded by EPM1_RS08105. MetaNetX MNXR68490.
- CDP-1,2-ditetradec-7-enoylglycerol + Glycerol 3-phosphate → CMP + proton + Phosphatidylglycerophosphate (ditetradec-7-enoyl, n-C14:1) in the cytosol. Phosphatidylglycerol synthase (n-C14:1) (EC 2.7.8.5), encoded by WP_005412825.1 or EPM1_RS13375 or WP_005414658.1 or EPM1_RS02075. MetaNetX MNXR69694.
- Water + Phosphatidylglycerophosphate (ditetradec-7-enoyl, n-C14:1) → Phosphatidylglycerol (ditetradec-7-enoyl, n-C14:1) + hydrogenphosphate in the cytosol. phosphatidylglycerol phosphate phosphatase (n-C14:1) (EC 3.1.3.27), encoded by EPM1_RS16530 or WP_005412365.1. MetaNetX MNXR94244.
- CDP-1,2-ditetradec-7-enoylglycerol + L-serine → CMP + proton + phosphatidylserine (ditetradec-7-enoyl, n-C14:1) in the cytosol. Phosphatidylserine syntase (n-C14:1) (EC 2.7.8.8), encoded by EPM1_RS17900 or EPM1_RS07780 or WP_014647547.1 or WP_005408007.1. MetaNetX MNXR69814.
- proton + phosphatidylserine (ditetradec-7-enoyl, n-C14:1) → Carbon dioxide + phosphatidylethanolamine (ditetradec-7-enoyl, n-C14:1) in the cytosol. Phosphatidylserine decarboxylase (n-C14:1) (EC 4.1.1.65), encoded by WP_005414091.1 or EPM1_RS05890. MetaNetX MNXR94266.
- Glycerol 3-phosphate + Palmitoyl-ACP (n-C16:0ACP) → 1-hexadecanoyl-sn-glycerol 3-phosphate + acyl carrier protein in the cytosol. glycerol-3-phosphate acyltransferase (C16:0) (EC 2.3.1.15), encoded by EPM1_RS20115. MetaNetX MNXR69067.
- 1-hexadecanoyl-sn-glycerol 3-phosphate + Palmitoyl-CoA (n-C16:0CoA) → Coenzyme A + 1,2-dihexadecanoyl-sn-glycerol 3-phosphate in the cytosol. palmitoyl-1-acylglycerol-3-phosphate O-acyltransferase (EC 2.3.1.51), encoded by K7574_RS18760 or EPM1_RS02095. MetaNetX MNXR94332.
- CTP + proton + 1,2-dihexadecanoyl-sn-glycerol 3-phosphate → CDP-1,2-dihexadecanoylglycerol + Diphosphate in the cytosol. CDP-diacylglycerol synthetase (n-C16:0) (EC 2.7.7.41), encoded by K7574_RS18755 or EPM1_RS14095 or EPM1_RS02100 or WP_005412740.1. MetaNetX MNXR82153.
- CDP-1,2-dihexadecanoylglycerol + Water → CMP + 2 proton + 1,2-dihexadecanoyl-sn-glycerol 3-phosphate in the cytosol. CDP-Diacylglycerol pyrophostatase (n-C16:0) (EC 3.6.1.26), encoded by EPM1_RS08105. MetaNetX MNXR81885.
- CDP-1,2-dihexadecanoylglycerol + Glycerol 3-phosphate → CMP + proton + Phosphatidylglycerophosphate (dihexadecanoyl, n-C16:0) in the cytosol. Phosphatidylglycerol synthase (n-C16:0) (EC 2.7.8.5), encoded by WP_005412825.1 or EPM1_RS13375 or WP_005414658.1 or EPM1_RS02075. MetaNetX MNXR69695.
- Water + Phosphatidylglycerophosphate (dihexadecanoyl, n-C16:0) → Phosphatidylglycerol (dihexadecanoyl, n-C16:0) + hydrogenphosphate in the cytosol. phosphatidylglycerol phosphate phosphatase (n-C16:0) (EC 3.1.3.27), encoded by EPM1_RS16530 or WP_005412365.1. MetaNetX MNXR69683.
- CDP-1,2-dihexadecanoylglycerol + L-serine → CMP + proton + phosphatidylserine (dihexadecanoyl, n-C16:0) in the cytosol. Phosphatidylserine syntase (n-C16:0) (EC 2.7.8.8), encoded by WP_005408007.1 or WP_014647547.1 or EPM1_RS07780 or EPM1_RS17900. MetaNetX MNXR69815.
- proton + phosphatidylserine (dihexadecanoyl, n-C16:0) → Carbon dioxide + phosphatidylethanolamine (dihexadecanoyl, n-C16:0) in the cytosol. Phosphatidylserine decarboxylase (n-C16:0) (EC 4.1.1.65), encoded by EPM1_RS05890 or WP_005414091.1. MetaNetX MNXR69804.
- 1-hexadecanoyl-sn-glycerol 3-phosphate + Palmitoyl-ACP (n-C16:0ACP) → acyl carrier protein + 1,2-dihexadecanoyl-sn-glycerol 3-phosphate in the cytosol. 1-hexadecanoyl-sn-glycerol 3-phosphate O-acyltransferase (n-C16:0) (EC 2.3.1.51), encoded by K7574_RS18760 or EPM1_RS02095. MetaNetX MNXR81583.
- Glycerol 3-phosphate + cis-hexadec-9-enoyl-[acyl-carrier protein] (n-C16:1) → 1-hexadec-9-enoyl-sn-glycerol 3-phosphate + acyl carrier protein in the cytosol. glycerol-3-phosphate acyltransferase (C16:1) (EC 2.3.1.15), encoded by EPM1_RS20115. MetaNetX MNXR82925.
- 1-hexadec-9-enoyl-sn-glycerol 3-phosphate + cis-hexadec-9-enoyl-[acyl-carrier protein] (n-C16:1) → acyl carrier protein + 1,2-dihexadec-9-enoyl-sn-glycerol 3-phosphate in the cytosol. 1-hexadec-7-enoyl-sn-glycerol 3-phosphate O-acyltransferase (n-C16:1) (EC 2.3.1.51), encoded by K7574_RS18760 or EPM1_RS02095. MetaNetX MNXR81585.
- CTP + proton + 1,2-dihexadec-9-enoyl-sn-glycerol 3-phosphate → CDP-1,2-dihexadec-9-enoylglycerol + Diphosphate in the cytosol. CDP-diacylglycerol synthetase (n-C16:1) (EC 2.7.7.41), encoded by WP_005412740.1 or EPM1_RS14095 or K7574_RS18755 or EPM1_RS02100. MetaNetX MNXR68652.
- CDP-1,2-dihexadec-9-enoylglycerol + Water → CMP + 2 proton + 1,2-dihexadec-9-enoyl-sn-glycerol 3-phosphate in the cytosol. CDP-Diacylglycerol pyrophostatase (n-C16:1) (EC 3.6.1.26), encoded by EPM1_RS08105. MetaNetX MNXR68493.
- CDP-1,2-dihexadec-9-enoylglycerol + Glycerol 3-phosphate → CMP + proton + Phosphatidylglycerophosphate (dihexadec-9-enoyl, n-C16:1) in the cytosol. Phosphatidylglycerol synthase (n-C16:1) (EC 2.7.8.5), encoded by WP_005412825.1 or EPM1_RS13375 or EPM1_RS02075 or WP_005414658.1. MetaNetX MNXR69697.
- Water + Phosphatidylglycerophosphate (dihexadec-9-enoyl, n-C16:1) → Phosphatidylglycerol (dihexadec-9-enoyl, n-C16:1) + hydrogenphosphate in the cytosol. phosphatidylglycerol phosphate phosphatase (n-C16:1) (EC 3.1.3.27), encoded by WP_005412365.1 or EPM1_RS16530. MetaNetX MNXR69685.
- CDP-1,2-dihexadec-9-enoylglycerol + L-serine → CMP + proton + phosphatidylserine (dihexadec-9-enoyl, n-C16:1) in the cytosol. Phosphatidylserine syntase (n-C16:1) (EC 2.7.8.8), encoded by WP_014647547.1 or WP_005408007.1 or EPM1_RS17900 or EPM1_RS07780. MetaNetX MNXR69816.
- proton + phosphatidylserine (dihexadec-9-enoyl, n-C16:1) → Carbon dioxide + phosphatidylethanolamine (dihexadec-9enoyl, n-C16:1) in the cytosol. Phosphatidylserine decarboxylase (n-C16:1) (EC 4.1.1.65), encoded by EPM1_RS05890 or WP_005414091.1. MetaNetX MNXR84036.
- Glycerol 3-phosphate + Octadecanoyl-ACP (n-C18:0ACP) → 1-octadecanoyl-sn-glycerol 3-phosphate + acyl carrier protein in the cytosol. glycerol-3-phosphate acyltransferase (C18:0) (EC 2.3.1.15), encoded by EPM1_RS20115. MetaNetX MNXR82926.
- 1-octadecanoyl-sn-glycerol 3-phosphate + Stearoyl-CoA (n-C18:0CoA) → Coenzyme A + 1,2-dioctadecanoyl-sn-glycerol 3-phosphate in the cytosol. stearoyl-1-acylglycerol-3-phosphate O-acyltransferase (EC 2.3.1.51), encoded by K7574_RS18760 or EPM1_RS02095. MetaNetX MNXR94334.
- CTP + proton + 1,2-dioctadecanoyl-sn-glycerol 3-phosphate → CDP-1,2-dioctadecanoylglycerol + Diphosphate in the cytosol. CDP-diacylglycerol synthetase (n-C18:0) (EC 2.7.7.41), encoded by EPM1_RS14095 or K7574_RS18755 or EPM1_RS02100 or WP_005412740.1. MetaNetX MNXR82154.
- CDP-1,2-dioctadecanoylglycerol + Water → CMP + 2 proton + 1,2-dioctadecanoyl-sn-glycerol 3-phosphate in the cytosol. CDP-Diacylglycerol pyrophostatase (n-C18:0) (EC 3.6.1.26), encoded by EPM1_RS08105. MetaNetX MNXR81886.
- CDP-1,2-dioctadecanoylglycerol + Glycerol 3-phosphate → CMP + proton + Phosphatidylglycerophosphate (dioctadecanoyl, n-C18:0) in the cytosol. Phosphatidylglycerol synthase (n-C18:0) (EC 2.7.8.5), encoded by WP_005412825.1 or EPM1_RS13375 or WP_005414658.1 or EPM1_RS02075. MetaNetX MNXR69698.
- Water + Phosphatidylglycerophosphate (dioctadecanoyl, n-C18:0) → Phosphatidylglycerol (dioctadecanoyl, n-C18:0) + hydrogenphosphate in the cytosol. phosphatidylglycerol phosphate phosphatase (n-C18:0) (EC 3.1.3.27), encoded by EPM1_RS16530 or WP_005412365.1. MetaNetX MNXR69686.
- CDP-1,2-dioctadecanoylglycerol + L-serine → CMP + proton + phosphatidylserine (dioctadecanoyl, n-C18:0) in the cytosol. Phosphatidylserine syntase (n-C18:0) (EC 2.7.8.8), encoded by EPM1_RS17900 or EPM1_RS07780 or WP_014647547.1 or WP_005408007.1. MetaNetX MNXR69817.
- proton + phosphatidylserine (dioctadecanoyl, n-C18:0) → Carbon dioxide + phosphatidylethanolamine (dioctadecanoyl, n-C18:0) in the cytosol. Phosphatidylserine decarboxylase (n-C18:0) (EC 4.1.1.65), encoded by EPM1_RS05890 or WP_005414091.1. MetaNetX MNXR69806.
- 1-octadecanoyl-sn-glycerol 3-phosphate + Octadecanoyl-ACP (n-C18:0ACP) → acyl carrier protein + 1,2-dioctadecanoyl-sn-glycerol 3-phosphate in the cytosol. 1-octadecanoyl-sn-glycerol 3-phosphate O-acyltransferase (n-C18:0) (EC 2.3.1.51), encoded by K7574_RS18760 or EPM1_RS02095. MetaNetX MNXR81586.
- Glycerol 3-phosphate + cis-octadec-11-enoyl-[acyl-carrier protein] (n-C18:1) → 1-octadec-11-enoyl-sn-glycerol 3-phosphate + acyl carrier protein in the cytosol. glycerol-3-phosphate acyltransferase (C18:1) (EC 2.3.1.15), encoded by EPM1_RS20115. MetaNetX MNXR82928.
- 1-octadec-11-enoyl-sn-glycerol 3-phosphate + cis-octadec-11-enoyl-[acyl-carrier protein] (n-C18:1) → acyl carrier protein + 1,2-dioctadec-11-enoyl-sn-glycerol 3-phosphate in the cytosol. 1-octadec-7-enoyl-sn-glycerol 3-phosphate O-acyltransferase (n-C18:1) (EC 2.3.1.51), encoded by EPM1_RS02095 or K7574_RS18760. MetaNetX MNXR81588.
- CTP + proton + 1,2-dioctadec-11-enoyl-sn-glycerol 3-phosphate → CDP-1,2-dioctadec-11-enoylglycerol + Diphosphate in the cytosol. CDP-diacylglycerol synthetase (n-C18:1) (EC 2.7.7.41), encoded by EPM1_RS14095 or K7574_RS18755 or EPM1_RS02100 or WP_005412740.1. MetaNetX MNXR68654.
- CDP-1,2-dioctadec-11-enoylglycerol + Water → CMP + 2 proton + 1,2-dioctadec-11-enoyl-sn-glycerol 3-phosphate in the cytosol. CDP-Diacylglycerol pyrophostatase (n-C18:1) (EC 3.6.1.26), encoded by EPM1_RS08105. MetaNetX MNXR68495.
- CDP-1,2-dioctadec-11-enoylglycerol + Glycerol 3-phosphate → CMP + proton + Phosphatidylglycerophosphate (dioctadec-11-enoyl, n-C18:1) in the cytosol. Phosphatidylglycerol synthase (n-C18:1) (EC 2.7.8.5), encoded by EPM1_RS13375 or WP_005414658.1 or EPM1_RS02075 or WP_005412825.1. MetaNetX MNXR69699.
- Water + Phosphatidylglycerophosphate (dioctadec-11-enoyl, n-C18:1) → Phosphatidylglycerol (dioctadec-11-enoyl, n-C18:1) + hydrogenphosphate in the cytosol. phosphatidylglycerol phosphate phosphatase (n-C18:1) (EC 3.1.3.27), encoded by EPM1_RS16530 or WP_005412365.1. MetaNetX MNXR69687.
- CDP-1,2-dioctadec-11-enoylglycerol + L-serine → CMP + proton + phosphatidylserine (dioctadec-11-enoyl, n-C18:1) in the cytosol. Phosphatidylserine syntase (n-C18:1) (EC 2.7.8.8), encoded by EPM1_RS07780 or EPM1_RS17900 or WP_005408007.1 or WP_014647547.1. MetaNetX MNXR69818.
- proton + phosphatidylserine (dioctadec-11-enoyl, n-C18:1) → Carbon dioxide + phosphatidylethanolamine (dioctadec-11-enoyl, n-C18:1) in the cytosol. Phosphatidylserine decarboxylase (n-C18:1) (EC 4.1.1.65), encoded by WP_005414091.1 or EPM1_RS05890. MetaNetX MNXR69807.
- fa4coa,Anteiso-C15:0 CoA Anteisopentadecanoyl-CoA + Glycerol 3-phosphate + proton → 1-anteisopentadecanoyl-sn-glycerol 3-phosphate (12-methyl-tetradecanoyl, anteiso-C15) + Coenzyme A in the cytosol. anteisopentadecanoyl-glycerol-3-phosphate O-acyltransferase (EC 2.3.1.15), encoded by EPM1_RS20115. MetaNetX MNXR28666.
- 1-anteisopentadecanoyl-sn-glycerol 3-phosphate (12-methyl-tetradecanoyl, anteiso-C15) + fa4coa,Anteiso-C15:0 CoA Anteisopentadecanoyl-CoA → Coenzyme A + proton + 1,2-dianteisopentadecanoyl-sn-glycerol 3-phosphate (12-methyl-tetradecanoyl, anteiso-C15) in the cytosol. anteisopentadecanoyl-1-acylglycerol-3-phosphate O-acyltransferase (EC 2.3.1.51), encoded by K7574_RS18760 or EPM1_RS02095. MetaNetX MNXR28675.
- CTP + proton + 1,2-dianteisopentadecanoyl-sn-glycerol 3-phosphate (12-methyl-tetradecanoyl, anteiso-C15) → CDP-1,2-dianteisopentadecanoylglycerol (12-methyl-tetradecanoyl, anteiso-C15) + Diphosphate in the cytosol. anteisopentadecanoyl-phosphatidate cytidylyltransferase (EC 2.7.7.41), encoded by EPM1_RS14095 or K7574_RS18755 or EPM1_RS02100 or WP_005412740.1. MetaNetX MNXR80505.

Subsystem: Glycerophospholipid metabolism